One subsystem of 1739394.0 (lanl/friendlyNets), a genome-scale metabolic model of Porphyromonas sp. HMSC065F10: 9 reactions and 5 genes.
The model file names no subsystems; reactions are grouped by the subsystem or pathway that their identifiers have in BiGG, VMH, KEGG or MetaCyc, so a group may be only a fragment of its pathway.

- H2O + Amylotriose ⇌ D-Glucose + Maltose in the cytosol. Maltodextrin glucosidase (maltotriose) (EC 2.4.1.8, 3.2.1.20), encoded by WP_070465823.1.
- Maltose + Maltotetraose ⇌ D-Glucose + Maltopentaose in the cytosol. Amylomaltase (maltotetraose) (EC 2.4.1.25, 2.4.1.8, 3.2.1.20), encoded by WP_070466768.1.
- Phosphate + Maltose ⇌ beta-D-Glucose 1-phosphate + D-Glucose in the cytosol. Maltose:phosphate 1-beta-D-glucosyltransferase (EC 2.4.1.8), encoded by WP_070467644.1.
- Maltose + Maltopentaose ⇌ Maltohexaose + D-Glucose in the cytosol. Amylomaltase (maltopentaose) (EC 2.4.1.25, 2.4.1.8, 3.2.1.20), encoded by WP_070466768.1.
- Amylotriose + Maltose ⇌ D-Glucose + Maltotetraose in the cytosol. Amylomaltase (maltotriose) (EC 2.4.1.25, 2.4.1.8, 3.2.1.20), encoded by WP_070466768.1.
- TRHL + H2O ⇌ 2 D-Glucose in the cytosol. alpha,alpha-Trehalose glucohydrolase (EC 3.2.1.28), encoded by WP_070467259.1.
- beta-D-Glucose 1-phosphate ⇌ beta-D-Glucose 6-phosphate in the cytosol. beta-D-Glucose 1-phosphate 1,6-phosphomutase (EC 5.4.2.6), encoded by WP_070463878.1.
- H2O + Maltose → 2 D-Glucose in the cytosol. maltose glucohydrolase (EC 3.2.1.20), encoded by WP_070465823.1.
- Sucrose + UDP → UDP-glucose + D-Fructose in the cytosol. UDPglucose:D-fructose 2-alpha-D-glucosyltransferase (EC 2.4.1.13), no gene assigned.

Genes: WP_070465823.1, WP_070466768.1, WP_070467644.1, WP_070463878.1, WP_070467259.1

Subsystem: Starch and sucrose metabolism